One subsystem of AGORA2 Escherichia coli KTE113, a genome-scale metabolic model of Escherichia coli KTE113, version 2.01: 16 reactions and 21 genes.

1. ATP:2-deoxy-5-hydroxymethylcytidine-5-diphosphate phosphotransferase
   2-Deoxy-5-hydroxymethylcytidine-5-diphosphate + ATP ⇌ 2-Deoxy-5-hydroxymethylcytidine-5-triphosphate + ADP  (cytosol)
   Genes: WP_000963841.1

2. Cytosine Deaminase, EC 3.5.4.1
   cytosine + H2O + H+ → Ammonium + uracil  (cytosol)
   Genes: WP_001350211.1 or WIE_RS20165
   Rhea 20608; KEGG R00974; MetaNetX MNXR96927

3. Pyrimidine-Nucleoside Phosphorylase (Uracil), EC 2.4.2.2, 2.4.2.3
   phosphate + Uridine ⇌ alpha-D-Ribose 1-phosphate + uracil  (cytosol)
   Genes: WIE_RS02585 or WP_000045178.1
   Rhea 24391; KEGG R01876; MetaNetX MNXR103377

4. dCTP aminohydrolase (dUMP-forming)
   dCTP + 2 H2O → dUMP + Ammonium + Diphosphate  (cytosol)
   Genes: WP_000553553.1 or WIE_RS11160
   MetaNetX MNXR93919

5. 5-Nucleotidase (dUMP), EC 3.1.3.5, 3.1.3.89
   dUMP + H2O → Deoxyuridine + phosphate  (cytosol)
   Genes: (WIE_RS02030 or WIE_RS02040 or WIE_RS19555 or WIE_RS02045) or WIE_RS08320
   Rhea 29358; KEGG R02102; MetaNetX MNXR102028

6. Dihydropyrimidinase (5, 6-Dihydrouracil), EC 3.5.2.2
   5,6-dihydrouracil + H2O → N-carbamoyl-beta-alaninate + H+  (cytosol)
   Genes: WIE_RS00875
   Rhea 16124; KEGG R02269; MetaNetX MNXR97432

7. Dihydropyrimidinase (Dihydrothymine), EC 3.5.2.2
   5,6-dihydrothymine + H2O → 3-Ureidoisobutyrate + H+  (cytosol)
   Genes: WIE_RS00875
   MetaNetX MNXR97433

8. DUTP Diphosphatase, EC 3.6.1.-, 3.6.1.23, 3.6.1.9
   dUTP + H2O → dUMP + H+ + Diphosphate  (cytosol)
   Genes: (WP_000976070.1 or WIE_RS03620) or (WP_000892317.1 or WP_001305111.1 or WIE_RS06535)
   Rhea 10251; KEGG R02100; MetaNetX MNXR97822

9. 5-Methylcytosine aminohydrolase, EC 3.5.4.1
   5-Methylcytosine + H2O + H+ → Ammonium + Thymine  (cytosol)
   Genes: WIE_RS20165 or WP_001350211.1
   MetaNetX MNXR83288

10. Thymidine Phosphorylase, EC 2.4.2.2, 2.4.2.4
   phosphate + Thymidine ⇌ 2-Deoxy-D-ribose 1-phosphate + Thymine  (cytosol)
   Genes: WIE_RS22015 or WP_000477811.1
   KEGG R01570; MetaNetX MNXR104887

11. 5-Nucleotidase (UMP), EC 3.1.3.5
   H2O + UMP → phosphate + Uridine  (cytosol)
   Genes: WIE_RS02045 or WIE_RS19555 or WIE_RS02040 or WIE_RS02030
   Rhea 29362; KEGG R00963; MetaNetX MNXR102032

12. 5-Nucleotidase (dCMP), EC 3.1.3.5, 3.1.3.89
   dCMP + H2O → Deoxycytidine + phosphate  (cytosol)
   Genes: WIE_RS02045 or WIE_RS19555 or WIE_RS02040 or WIE_RS02030
   Rhea 29366; KEGG R01664; MetaNetX MNXR102033

13. Deoxycytidine Deaminase, EC 3.5.4.5
   Deoxycytidine + H2O + H+ → Deoxyuridine + Ammonium  (cytosol)
   Genes: (WP_000553553.1 or WIE_RS11160) or WIE_RS19060
   Rhea 13436; KEGG R02485; MetaNetX MNXR97207

14. 5-Nucleotidase (CMP), EC 3.1.3.5, 3.1.3.91
   CMP + H2O → Cytidine + phosphate  (cytosol)
   Genes: WIE_RS02030 or WIE_RS02045 or WIE_RS19555 or WIE_RS02040
   Rhea 29370; KEGG R00511; MetaNetX MNXR102034

15. Cytidine Deaminase, EC 3.5.4.5
   Cytidine + H2O + H+ → Ammonium + Uridine  (cytosol)
   Genes: (WP_000553553.1 or WIE_RS11160) or WIE_RS19060
   Rhea 16072; KEGG R01878; MetaNetX MNXR97039

16. 5-Nucleotidase (dTMP), EC 3.1.3.35, 3.1.3.5, 3.1.3.89
   dTMP + H2O → phosphate + Thymidine  (cytosol)
   Genes: WIE_RS02045 or WIE_RS19555 or WIE_RS02040 or WIE_RS02030
   Rhea 11083; KEGG R01569; MetaNetX MNXR102035

Genes: WP_000963841.1, WP_001350211.1, WIE_RS20165, WP_000553553.1, WIE_RS11160, WIE_RS19060, WIE_RS00875, WP_000976070.1, WIE_RS03620, WP_000892317.1, WP_001305111.1, WIE_RS06535, WIE_RS02030, WIE_RS02040, WIE_RS19555, WIE_RS02045, WIE_RS08320, WIE_RS02585, WP_000045178.1, WIE_RS22015, WP_000477811.1

Subsystem: Pyrimidine catabolism